One subsystem of m9-EX_glyc_e:5.0Context_Model (extrevaro/e-merlin), a genome-scale metabolic model of Escherichia coli str. K-12 substr. MG1655: 98 reactions and 110 genes.
The model file names no subsystems; reactions are grouped by the subsystem or pathway that their identifiers have in BiGG, VMH, KEGG or MetaCyc, so a group may be only a fragment of its pathway.

1. Arabinose-5-phosphate isomerase, EC 5.3.1.13
   D-Ribulose 5-phosphate ⇌ D-Arabinose 5-phosphate  (cytosol)
   Genes: gutQ or kdsD

2. N-acetylmuramate 6-phosphate hydrolase, EC 4.2.1.126
   N-acetylmuramate 6-phosphate + H2O → N-Acetyl-D-glucosamine 6-phosphate + D-Lactate  (cytosol)
   Genes: murQ

3. N-acetylmannosamine 6-phosphate epimerase, EC 5.1.3.9
   N-Acetyl-D-mannosamine 6-phosphate ⇌ N-Acetyl-D-glucosamine 6-phosphate  (cytosol)
   Genes: nanE

4. N-Acetylneuraminate lyase, EC 4.1.3.3
   N-Acetylneuraminate → N-Acetyl-D-mannosamine + Pyruvate  (cytosol)
   Genes: nanA

5. N-acetyl-D-mannosamine kinase, EC 2.7.1.60
   N-Acetyl-D-mannosamine + ATP C10H12N5O13P3 → N-Acetyl-D-mannosamine 6-phosphate + ADP C10H12N5O10P2 + H+  (cytosol)
   Genes: nanK

6. 2-dehydro-3-deoxy-6-phosphogalactonate aldolase, EC 4.1.2.21, 4.1.2.55
   2-Dehydro-3-deoxy-D-galactonate 6-phosphate ⇌ Glyceraldehyde 3-phosphate + Pyruvate  (cytosol)
   Genes: dgoA

7. Tagatose-bisphosphate aldolase, EC 4.1.2.40
   D-Tagatose 1,6-biphosphate ⇌ Glyceraldehyde 3-phosphate + Dihydroxyacetone phosphate  (cytosol)
   Genes: (gatZ and gatY) or (kbaZ and kbaY)

8. L-fuculose 1-phosphate aldolase, EC 4.1.2.17
   L-Fuculose 1-phosphate ⇌ Dihydroxyacetone phosphate + L-Lactaldehyde  (cytosol)
   Genes: ygbL or fucA

9. Glycerol-3-phosphate dehydrogenase (NADP), EC 1.1.1.94
   Glycerol 3-phosphate + Nicotinamide adenine dinucleotide phosphate ⇌ Dihydroxyacetone phosphate + H+ + Nicotinamide adenine dinucleotide phosphate - reduced  (cytosol)
   Genes: gpsA

10. Lactaldehyde dehydrogenase, EC 1.2.1.22
   H2O + Nicotinamide adenine dinucleotide + L-Lactaldehyde → 2 H+ + Nicotinamide adenine dinucleotide - reduced + L-Lactate  (cytosol)
   Genes: aldA

11. Lacaldehyde reductase (S-propane-1,2-diol forming), EC 1.1.1.77
   H+ + Nicotinamide adenine dinucleotide - reduced + L-Lactaldehyde ⇌ (S)-Propane-1,2-diol + Nicotinamide adenine dinucleotide  (cytosol)
   Genes: fucO

12. Methylisocitrate lyase, EC 4.1.3.30
   Methylisocitrate ⇌ Pyruvate + Succinate  (cytosol)
   Genes: prpB

13. 5-dehydro-D-gluconate reductase, EC 1.1.1, 1.1.1.69
   5-Dehydro-D-gluconate + H+ + Nicotinamide adenine dinucleotide phosphate - reduced ⇌ D-Gluconate + Nicotinamide adenine dinucleotide phosphate  (cytosol)
   Genes: idnO

14. Gluconokinase, EC 2.7.1.12
   ATP C10H12N5O13P3 + D-Gluconate → 6-Phospho-D-gluconate + ADP C10H12N5O10P2 + H+  (cytosol)
   Genes: gntK or idnK

15. Adenosine hydrolase, EC 3.2.2.1, 3.2.2.7, 3.2.2.8
   Adenosine + H2O → Adenine + D-Ribose  (cytosol)
   Genes: rihC

16. Ribokinase, EC 2.7.1.15
   ATP C10H12N5O13P3 + D-Ribose → ADP C10H12N5O10P2 + H+ + Alpha-D-Ribose 5-phosphate  (cytosol)
   Genes: rbsK

17. Phosphopentomutase, EC 5.4.2, 5.4.2.2, 5.4.2.7
   Alpha-D-Ribose 1-phosphate ⇌ Alpha-D-Ribose 5-phosphate  (cytosol)
   Genes: yhfW or deoB

18. Aldehyde dehydrogenase (acetaldehyde, NADP), EC 1.2.1.-, 1.2.1.4, 1.2.1.5
   Acetaldehyde + H2O + Nicotinamide adenine dinucleotide phosphate → Acetate + 2 H+ + Nicotinamide adenine dinucleotide phosphate - reduced  (cytosol)
   Genes: aldB

19. Aldehyde dehydrogenase (propanal, NADP)
   H2O + Nicotinamide adenine dinucleotide phosphate + Propanal → 2 H+ + Nicotinamide adenine dinucleotide phosphate - reduced + Propionate (n-C3:0)  (cytosol)
   Genes: aldB

20. Acetate-CoA ligase (ADP-forming), EC 6.2.1.13
   ATP C10H12N5O13P3 + Coenzyme A + Propionate (n-C3:0) → ADP C10H12N5O10P2 + Phosphate + Propanoyl-CoA  (cytosol)
   Genes: acs

21. 2-methylcitrate synthase, EC 2.3.3.5
   H2O + Oxaloacetate + Propanoyl-CoA → 2-Methylcitrate + Coenzyme A + H+  (cytosol)
   Genes: prpC

22. 2-methylcitrate dehydratase, EC 4.2.1.79
   2-Methylcitrate → Cis-2-Methylaconitate + H2O  (cytosol)
   Genes: prpD

23. 2-methylisocitrate dehydratase, EC 4.2.1.99
   Cis-2-Methylaconitate + H2O ⇌ Methylisocitrate  (cytosol)
   Genes: acnB

24. Phosphate acetyltransferase, EC 2.3.1.222, 2.3.1.8
   Phosphate + Propanoyl-CoA → Coenzyme A + Propanoyl phosphate  (cytosol)
   Genes: pta

25. Allose 6-phosphate isomerase, EC 5.3.1.6
   D-Allose 6-phosphate ⇌ Allulose 6-phosphate  (cytosol)
   Genes: rpiB

26. Allulose 6-phosphate epimerase, EC 5.1.3, 5.1.3.-
   Allulose 6-phosphate ⇌ D-Fructose 6-phosphate  (cytosol)
   Genes: alsE

27. Sorbitol-6-phosphate dehydrogenase, EC 1.1.1.140
   Nicotinamide adenine dinucleotide + D-Sorbitol 6-phosphate ⇌ D-Fructose 6-phosphate + H+ + Nicotinamide adenine dinucleotide - reduced  (cytosol)
   Genes: srlD

28. Altronate hydrolase, EC 4.2.1.7
   D-Altronate → 2-Dehydro-3-deoxy-D-gluconate + H2O  (cytosol)
   Genes: uxaA

29. 2-dehydro-3-deoxygluconokinase, EC 2.7.1.178, 2.7.1.45
   2-Dehydro-3-deoxy-D-gluconate + ATP C10H12N5O13P3 → 2-Dehydro-3-deoxy-D-gluconate 6-phosphate + ADP C10H12N5O10P2 + H+  (cytosol)
   Genes: kdgK

30. L-arabinose isomerase, EC 5.3.1.4, 5.3.1.5
   L-Arabinose ⇌ L-Ribulose  (cytosol)
   Genes: araA

31. L-ribulokinase (L-ribulose), EC 2.7.1.16
   ATP C10H12N5O13P3 + L-Ribulose → ADP C10H12N5O10P2 + H+ + L-Ribulose 5-phosphate  (cytosol)
   Genes: araB

32. L-ribulose-phosphate 4-epimerase, EC 5.1.3.4
   L-Ribulose 5-phosphate ⇌ D-Xylulose 5-phosphate  (cytosol)
   Genes: araD or sgbE or ulaF

33. Cytidine hydrolase, EC 3.2.2.3, 3.2.2.8
   Cytidine + H2O → Cytosine + D-Ribose  (cytosol)
   Genes: rihC or rihA or rihB

34. 2,3-diaminopropionate amonnia lyase, EC 4.3.1.15
   2,3-diaminopropionate + H2O → 2 Ammonium + Pyruvate  (cytosol)
   Genes: ygeX

35. Diacetylchitobiose-6-phosphate hydrolase
   Diacetylchitobiose-6-phosphate + H2O → N-Acetyl-D-glucosamine + N-Acetyl-D-glucosamine 6-phosphate  (cytosol)
   Genes: chbF

36. 2,3-dihydroxycinnamate dehydrogenase, EC 1.3.1.87
   Cis-3-(3-carboxyethenyl)-3,5-cyclohexadiene-1,2-diol + Nicotinamide adenine dinucleotide → 2,3-dihydroxicinnamic acid + H+ + Nicotinamide adenine dinucleotide - reduced  (cytosol)
   Genes: hcaB

37. 2,3 dioxo-L-gulonate reductase, EC 1.1.1.130
   2,3-Dioxo-L-gulonate + H+ + Nicotinamide adenine dinucleotide - reduced → 3-Dehydro-L-gulonate + Nicotinamide adenine dinucleotide  (cytosol)
   Genes: yiaK

38. 3-keto-L-gulonate kinase, EC 2.7.1.53
   3-Dehydro-L-gulonate + ATP C10H12N5O13P3 → 3-keto-L-gulonate-6-phosphate + ADP C10H12N5O10P2 + H+  (cytosol)
   Genes: lyxK

39. 3-keto-L-gulonate 6-phosphate decarboxylase, EC 4.1.1.85
   3-keto-L-gulonate-6-phosphate + H+ → CO2 + L-Xylulose 5-phosphate  (cytosol)
   Genes: sgbH or ulaD

40. L-xylulose 5-phosphate 3-epimerase, EC 5.-.-.-, 5.1.3.22
   L-Xylulose 5-phosphate → L-Ribulose 5-phosphate  (cytosol)
   Genes: ulaE

41. 2,3-dihydroxyphenylpropionate dehydrogenase, EC 1.3.1.87
   Cis-3-(3-carboxyethyl)-3,5-cyclohexadiene-1,2-diol + Nicotinamide adenine dinucleotide → 3-(2,3-Dihydroxyphenyl)propanoate + H+ + Nicotinamide adenine dinucleotide - reduced  (cytosol)
   Genes: hcaB

42. L-ascorbate 6-phosphate lactonase, EC 3.1.1, 3.1.1.-
   L-ascorbate-6-phosphate + H2O → 3-keto-L-gulonate-6-phosphate + H+  (cytosol)
   Genes: ulaG

43. Fructose-1-phosphate kinase, EC 2.7.1.56
   D-Fructose 1-phosphate + ATP C10H12N5O13P3 → ADP C10H12N5O10P2 + D-Fructose 1,6-bisphosphate + H+  (cytosol)
   Genes: fruK

44. Fructoselysine 3-epimerase
   Psicoselysine ⇌ Fructoselysine  (cytosol)
   Genes: frlC

45. Fructoselysine Kinase
   ATP C10H12N5O13P3 + Fructoselysine → ADP C10H12N5O10P2 + Fructoselysine Phosphate + H+  (cytosol)
   Genes: frlD

46. Fructoselysine phosphate deglycase
   Fructoselysine Phosphate + H2O ⇌ D-Glucose 6-phosphate + L-Lysine  (cytosol)
   Genes: frlB

47. Phosphoglucomutase, EC 5.4.2.2, 5.4.2.5, 5.4.2.8
   D-Glucose 1-phosphate ⇌ D-Glucose 6-phosphate  (cytosol)
   Genes: pgm or yqaB

48. Glycerol 2-phosphate phosphatase (periplasmic), EC 3.1.3.19
   Glycerol 2-phosphate + H2O → Glycerol + Phosphate  (periplasm)
   Genes: aphA

49. L-fucose isomerase, EC 5.3.1.3
   L-Fucose ⇌ L-fuculose  (cytosol)
   Genes: fucI

50. L-fuculokinase, EC 2.7.1.51
   L-fuculose + ATP C10H12N5O13P3 → ADP C10H12N5O10P2 + L-Fuculose 1-phosphate + H+  (cytosol)
   Genes: fucK

51. D-galactose 1-phosphatase, EC 3.1.3.94
   Alpha-D-Galactose 1-phosphate + H2O → D-Galactose + Phosphate  (periplasm)
   Genes: agp

52. Galactarate dehydratase, EC 4.2.1.42
   D-Galactarate → 5-Dehydro-4-deoxy-D-glucarate + H2O  (cytosol)
   Genes: garD

53. 5-dehydro-4-deoxyglucarate aldolase, EC 4.1.2.20
   5-Dehydro-4-deoxy-D-glucarate → 2-Hydroxy-3-oxopropanoate + Pyruvate  (cytosol)
   Genes: garL

54. Hydroxypyruvate isomerase, EC 5.3.1.22
   Hydroxypyruvate ⇌ 2-Hydroxy-3-oxopropanoate  (cytosol)
   Genes: hyi

55. Tartronate semialdehyde reductase, EC 1.1.1, 1.1.1.60
   2-Hydroxy-3-oxopropanoate + H+ + Nicotinamide adenine dinucleotide - reduced ⇌ (R)-Glycerate + Nicotinamide adenine dinucleotide  (cytosol)
   Genes: glxR or garR

56. L-galactonate oxidoreductase, EC 1.1.1.
   L-Galactonate + Nicotinamide adenine dinucleotide → H+ + Nicotinamide adenine dinucleotide - reduced + D-Tagaturonate  (cytosol)
   Genes: lgoD

57. Glucuronate isomerase (D-galacturonate), EC 5.3.1.12
   D-Galacturonate ⇌ D-Tagaturonate  (cytosol)
   Genes: uxaC

58. Tagaturonate reductase, EC 1.1.1.58
   D-Altronate + Nicotinamide adenine dinucleotide ⇌ H+ + Nicotinamide adenine dinucleotide - reduced + D-Tagaturonate  (cytosol)
   Genes: uxaB

59. Galactonate dehydratase, EC 4.2.1.140, 4.2.1.6
   D-Galactonate → 2-Dehydro-3-deoxy-D-galactonate + H2O  (cytosol)
   Genes: dgoD

60. 2-dehydro-3-deoxygalactonokinase, EC 2.7.1.178, 2.7.1.58
   2-Dehydro-3-deoxy-D-galactonate + ATP C10H12N5O13P3 → 2-Dehydro-3-deoxy-D-galactonate 6-phosphate + ADP C10H12N5O10P2 + H+  (cytosol)
   Genes: dgoK

61. Glucarate dehydratase, EC 4.2.1.40
   D-Glucarate → 5-Dehydro-4-deoxy-D-glucarate + H2O  (cytosol)
   Genes: gudD or gudX

62. A-galactosidase (melibiose), EC 3.2.1.22
   H2O + Melibiose C12H22O11 → D-Galactose + D-Glucose  (cytosol)
   Genes: melA

63. Galactokinase, EC 2.7.1.6
   ATP C10H12N5O13P3 + D-Galactose ⇌ ADP C10H12N5O10P2 + Alpha-D-Galactose 1-phosphate + H+  (cytosol)
   Genes: galK or wcaK

64. UDPglucose--hexose-1-phosphate uridylyltransferase, EC 2.7.7.12
   Alpha-D-Galactose 1-phosphate + UDPglucose ⇌ D-Glucose 1-phosphate + UDPgalactose  (cytosol)
   Genes: galT

65. UDPglucose 4-epimerase, EC 5.1.3.2
   UDPglucose ⇌ UDPgalactose  (cytosol)
   Genes: galE

66. Xylose isomerase, EC 5.3.1.5
   D-Glucose ⇌ D-Fructose  (cytosol)
   Genes: xylA

67. Hexokinase (D-fructose:ATP), EC 2.7.1.1, 2.7.1.4
   ATP C10H12N5O13P3 + D-Fructose → ADP C10H12N5O10P2 + D-Fructose 6-phosphate + H+  (cytosol)
   Genes: mak

68. Galactitol-1-phosphate dehydrogenase, EC 1.1.1.251, 1.1.1.
   Galactitol 1-phosphate + Nicotinamide adenine dinucleotide ⇌ H+ + Nicotinamide adenine dinucleotide - reduced + D-Tagatose 6-phosphate  (cytosol)
   Genes: gatD

69. Glycerol dehydrogenase, EC 1.1.1.6
   Glycerol + Nicotinamide adenine dinucleotide → Dihydroxyacetone + H+ + Nicotinamide adenine dinucleotide - reduced  (cytosol)
   Genes: gldA

70. Glucuronate isomerase (D-glucuronate), EC 5.3.1.12
   D-Glucuronate ⇌ D-Fructuronate  (cytosol)
   Genes: uxaC

71. Mannonate oxidoreductase, EC 1.1.1.57
   D-Mannonate + Nicotinamide adenine dinucleotide ⇌ D-Fructuronate + H+ + Nicotinamide adenine dinucleotide - reduced  (cytosol)
   Genes: uxuB

72. Glycolate oxidase
   Glycolate C2H3O3 + Ubiquinone-8 → Glyoxylate + Ubiquinol-8  (cytosol)
   Genes: glcD and glcF and glcE

73. Glycolate oxidase
   Glycolate C2H3O3 + Menaquinone 8 → Glyoxylate + Menaquinol 8  (cytosol)
   Genes: glcD and glcF and glcE

74. Glycolate oxidase
   2-Demethylmenaquinone 8 + Glycolate C2H3O3 → 2-Demethylmenaquinol 8 + Glyoxylate  (cytosol)
   Genes: glcD and glcF and glcE

75. Glycerol kinase, EC 2.7.1.30
   ATP C10H12N5O13P3 + Glycerol → ADP C10H12N5O10P2 + Glycerol 3-phosphate + H+  (cytosol)
   Genes: glpK

76. L-idonate 5-dehydrogenase, EC 1.1.1.264, 1.1.1.366
   5-Dehydro-D-gluconate + H+ + Nicotinamide adenine dinucleotide - reduced ⇌ Nicotinamide adenine dinucleotide + L-Idonate  (cytosol)
   Genes: idnD

77. L-indonate 5-dehydrogenase (NADP), EC 1.1.1.264
   5-Dehydro-D-gluconate + H+ + Nicotinamide adenine dinucleotide phosphate - reduced → Nicotinamide adenine dinucleotide phosphate + L-Idonate  (cytosol)
   Genes: idnD

78. B-galactosidase, EC 3.2.1.108, 3.2.1.23
   Lactose C12H22O11 + H2O → D-Galactose + D-Glucose  (cytosol)
   Genes: lacZ

79. Methylmalonyl-CoA decarboxylase, EC 4.1.1.41, 4.1.1.9
   H+ + (S)-Methylmalonyl-CoA → CO2 + Propanoyl-CoA  (cytosol)
   Genes: scpB

80. D-mannonate hydrolyase, EC 4.2.1.8
   D-Mannonate → 2-Dehydro-3-deoxy-D-gluconate + H2O  (cytosol)
   Genes: uxuA

81. Phenylacetate-CoA ligase, EC 6.2.1.30
   ATP C10H12N5O13P3 + Coenzyme A + Phenylacetic acid → AMP C10H12N5O7P + Phenylacetyl-CoA + Diphosphate  (cytosol)
   Genes: paaK

82. Ring 1,2-phenylacetyl-CoA epoxidase (NADPH)
   H+ + Phenylacetyl-CoA + Nicotinamide adenine dinucleotide phosphate - reduced + O2 → H2O + Nicotinamide adenine dinucleotide phosphate + Ring 1,2-epoxyphenylacetyl-CoA  (cytosol)
   Genes: paaA and paaB and paaC and paaD and paaE

83. Ring 1,2-epoxyphenylacetyl-CoA isomerase (oxepin-CoA forming)
   Ring 1,2-epoxyphenylacetyl-CoA ⇌ 2-oxepin-2(3H)-ylideneacetyl-CoA  (cytosol)
   Genes: paaG

84. Oxepin-CoA hydrolase/ 3-oxo-5,6-dehydrosuberyl-CoA semialdehyde dehydrogenase (NADP+)
   2-oxepin-2(3H)-ylideneacetyl-CoA + 2 H2O + Nicotinamide adenine dinucleotide phosphate → 3-oxo-5,6-dehydrosuberyl-CoA + 2 H+ + Nicotinamide adenine dinucleotide phosphate - reduced  (cytosol)
   Genes: paaZ

85. 3-oxo-5,6-dehydrosuberyl-CoA thiolase, EC 2.3.1.223
   3-oxo-5,6-dehydrosuberyl-CoA + Coenzyme A → 2,3-dehydroadipyl-CoA + Acetyl-CoA  (cytosol)
   Genes: paaG and paaJ

86. 2,3-dehydroadipyl-CoA hydratase, EC 4.2.1.17
   2,3-dehydroadipyl-CoA + H2O ⇌ (3S)-3-Hydroxyadipyl-CoA  (cytosol)
   Genes: paaF

87. 3-hydroxyadipyl-CoA dehydrogenase (NAD+), EC 1.1.1.157, 1.1.1.35
   (3S)-3-Hydroxyadipyl-CoA + Nicotinamide adenine dinucleotide ⇌ H+ + 3-Oxoadipyl-CoA + Nicotinamide adenine dinucleotide - reduced  (cytosol)
   Genes: paaH

88. Ribose 5-phosphate phosphatase
   H2O + Alpha-D-Ribose 5-phosphate → Phosphate + D-Ribose  (periplasm)
   Genes: aphA

89. L(+)-tartrate dehydratase, EC 4.2.1.32
   L-tartrate → H2O + Oxaloacetate  (cytosol)
   Genes: ttdA and ttdB

90. Taurine dioxygenase, EC 1.14.11.17
   2-Oxoglutarate + O2 + Taurine C2H7NO3S → Aminoacetaldehyde + CO2 + H+ + Sulfite + Succinate  (cytosol)
   Genes: tauD

91. Trehalose-6-phosphate hydrolase, EC 3.2.1.122, 3.2.1.93
   H2O + Alpha,alpha'-Trehalose 6-phosphate → D-Glucose 6-phosphate + D-Glucose  (cytosol)
   Genes: treC

92. Uridine hydrolase, EC 3.2.2.3
   H2O + Uridine → Uracil + D-Ribose  (cytosol)
   Genes: rihC or rihA or rihB

93. Xylose isomerase, EC 5.3.1.5
   D-Xylose ⇌ D-Xylulose  (cytosol)
   Genes: xylA

94. Xylulokinase, EC 2.7.1.17
   ATP C10H12N5O13P3 + D-Xylulose → ADP C10H12N5O10P2 + H+ + D-Xylulose 5-phosphate  (cytosol)
   Genes: araB or xylB

95. L-xylulokinase, EC 2.7.1.53
   ATP C10H12N5O13P3 + L-Xylulose → ADP C10H12N5O10P2 + H+ + L-Xylulose 5-phosphate  (cytosol)
   Genes: araB or lyxK

96. Ureidoglycolate dehydrogenase, EC 1.1.1.154, 1.1.1.350
   Nicotinamide adenine dinucleotide + (-)-Ureidoglycolate → H+ + Oxalureate + Nicotinamide adenine dinucleotide - reduced  (cytosol)
   Genes: allD

97. Formyl-CoA Transferase, EC 2.8.3.16
   Formyl-CoA(4-) + Oxalate ⇌ Formate + Oxalyl-CoA  (cytosol)
   Genes: frc

98. Oxalyl-CoA decarboxylase, EC 4.1.1.8
   H+ + Oxalyl-CoA → Formyl-CoA(4-) + CO2  (cytosol)
   Genes: oxc

Genes: gutQ, kdsD, lyxK, acs, murQ, nanA, idnO, rihC, nanE, aldB, rpiB, nanK, alsE, uxaA, araA, rihA, rihB, ygeX, dgoK, kdgK, dgoA, paaF, chbF, hcaB, yiaK, ulaG, fucK, ygbL, fucA, frc, fruK, frlB, frlC, frlD, aphA, gpsA, fucI, agp, garD, lgoD, dgoD, garL, gudD, gudX, galK, wcaK, melA, gatD, gldA, uxaC, glcD, glcF, glcE, glpK, paaH, gntK, idnK, mak, hyi, sgbH, ulaD, idnD, lacZ, aldA, fucO, uxuB, prpD, prpB, prpC, acnB, scpB, uxuA, oxc, paaZ, paaG, paaJ, paaA, paaB, paaC, paaD, paaE, paaK, pgm, yqaB, yhfW, deoB, srlD, pta, uxaB, ttdA, ttdB, tauD, rbsK, araB, treC, araD, sgbE, ulaF, gatZ, gatY, kbaZ, kbaY, glxR, garR, ulaE, galE, xylA, xylB, galT, allD

Subsystem: Alternate Carbon Metabolism